One subsystem of blankName (saracardoso/Metabolic_Models), a genome-scale metabolic model of Homo sapiens: 55 reactions and 11 genes.

1. MAR02942, EC 6.2.1.3
   AMP + lauroyl-CoA + PPi ⇌ ATP + CoA + lauric acid  (endoplasmic reticulum)
   Genes: ACSL4 or ACSBG1 or ACSL3 or ACSBG2 or SLC27A2 or ACSL1 or ACSL6 or ACSL5 or MEIKIN

2. MAR02943, EC 6.2.1.3
   AMP + PPi + tridecanoyl-CoA ⇌ ATP + CoA + tridecylic acid  (endoplasmic reticulum)
   Genes: ACSL4 or ACSBG1 or ACSL3 or ACSBG2 or SLC27A2 or ACSL1 or ACSL6 or ACSL5 or MEIKIN

3. MAR02944, EC 6.2.1.3
   AMP + myristoyl-CoA + PPi ⇌ ATP + CoA + myristic acid  (endoplasmic reticulum)
   Genes: ACSL4 or ACSBG1 or ACSL3 or ACSBG2 or SLC27A2 or ACSL1 or ACSL6 or ACSL5 or MEIKIN

4. MAR02945, EC 6.2.1.3
   5-tetradecenoyl-CoA + AMP + PPi ⇌ ATP + CoA + physeteric acid  (endoplasmic reticulum)
   Genes: ACSL4 or ACSBG1 or ACSL3 or ACSBG2 or SLC27A2 or ACSL1 or ACSL6 or ACSL5 or MEIKIN

5. MAR02946, EC 6.2.1.3
   (9E)-tetradecenoic acid + ATP + CoA ⇌ (9E)-tetradecenoyl-CoA + AMP + PPi  (endoplasmic reticulum)
   Genes: ACSL4 or ACSBG1 or ACSL3 or ACSBG2 or SLC27A2 or ACSL1 or ACSL6 or ACSL5 or MEIKIN

6. MAR02947, EC 6.2.1.3
   (7Z)-tetradecenoic acid + ATP + CoA ⇌ (7Z)-tetradecenoyl-CoA + AMP + PPi  (endoplasmic reticulum)
   Genes: ACSL4 or ACSBG1 or ACSL3 or ACSBG2 or SLC27A2 or ACSL1 or ACSL6 or ACSL5 or MEIKIN

7. MAR02948, EC 6.2.1.3
   AMP + pentadecanoyl-CoA + PPi ⇌ ATP + CoA + pentadecylic acid  (endoplasmic reticulum)
   Genes: ACSL4 or ACSBG1 or ACSL3 or ACSBG2 or SLC27A2 or ACSL1 or ACSL6 or ACSL5 or MEIKIN

8. MAR02949, EC 6.2.1.3
   AMP + palmitoyl-CoA + PPi → ATP + CoA + palmitate  (endoplasmic reticulum)
   Genes: ACSL4 or ACSBG1 or ACSL3 or ACSBG2 or SLC27A2 or ACSL1 or ACSL6 or ACSL5 or MEIKIN
   Evidence: PMID 8584017, 10548543, 17379924, 17681178, 10548543
   KEGG R01280; MetaNetX MNXR99153 Closed in the default model.

9. MAR02951, EC 6.2.1.3
   7-hexadecenoyl-CoA + AMP + PPi ⇌ 7-palmitoleic acid + ATP + CoA  (endoplasmic reticulum)
   Genes: ACSL4 or ACSBG1 or ACSL3 or ACSBG2 or SLC27A2 or ACSL1 or ACSL6 or ACSL5 or MEIKIN

10. MAR02952, EC 6.2.1.3
   AMP + palmitoleoyl-CoA + PPi → ATP + CoA + palmitolate  (endoplasmic reticulum)
   Genes: ACSL4 or ACSBG1 or ACSL3 or ACSBG2 or SLC27A2 or ACSL1 or ACSL6 or ACSL5 or MEIKIN
   Evidence: PMID 8584017, 9784915, 10479480
   MetaNetX MNXR99156 Closed in the default model.

11. MAR02954, EC 6.2.1.3
   AMP + heptadecanoyl-CoA + PPi ⇌ ATP + CoA + margaric acid  (endoplasmic reticulum)
   Genes: ACSL4 or ACSBG1 or ACSL3 or ACSBG2 or SLC27A2 or ACSL1 or ACSL6 or ACSL5 or MEIKIN

12. MAR02955, EC 6.2.1.3
   (10Z)-heptadecenoic acid + ATP + CoA ⇌ (10Z)-heptadecenoyl-CoA + AMP + PPi  (endoplasmic reticulum)
   Genes: ACSL4 or ACSBG1 or ACSL3 or ACSBG2 or SLC27A2 or ACSL1 or ACSL6 or ACSL5 or MEIKIN

13. MAR02956, EC 6.2.1.3
   9-heptadecenoyl-CoA + AMP + PPi ⇌ 9-heptadecylenic acid + ATP + CoA  (endoplasmic reticulum)
   Genes: ACSL4 or ACSBG1 or ACSL3 or ACSBG2 or SLC27A2 or ACSL1 or ACSL6 or ACSL5 or MEIKIN

14. MAR02957, EC 6.2.1.3
   AMP + PPi + stearoyl-CoA ⇌ ATP + CoA + stearate  (endoplasmic reticulum)
   Genes: ACSL4 or ACSBG1 or ACOT2 or ACSL3 or ACSBG2 or SLC27A2 or ACSL1 or ACSL6 or ACOT4 or ACSL5 or MEIKIN
   Evidence: PMID 8584017

15. MAR02959, EC 6.2.1.3
   ATP + CoA + oleate → AMP + oleoyl-CoA + PPi  (endoplasmic reticulum)
   Genes: ACSL4 or ACSBG1 or ACSL3 or ACSBG2 or SLC27A2 or ACSL1 or ACSL6 or ACSL5 or MEIKIN
   Evidence: PMID 8584017
   MetaNetX MNXR99168 Closed in the default model.

16. MAR02961, EC 6.2.1.3
   (9E)-octadecenoyl-CoA + AMP + PPi ⇌ ATP + CoA + elaidate  (endoplasmic reticulum)
   Genes: ACSL4 or ACSBG1 or ACSL3 or ACSBG2 or SLC27A2 or ACSL1 or ACSL6 or ACSL5 or MEIKIN

17. MAR02962, EC 6.2.1.3
   (13Z)-octadecenoic acid + ATP + CoA ⇌ (13Z)-octadecenoyl-CoA + AMP + PPi  (endoplasmic reticulum)
   Genes: ACSL4 or ACSBG1 or ACSL3 or ACSBG2 or SLC27A2 or ACSL1 or ACSL6 or ACSL5 or MEIKIN

18. MAR02963, EC 6.2.1.3
   AMP + cis-vaccenoyl-CoA + PPi ⇌ ATP + cis-vaccenic acid + CoA  (endoplasmic reticulum)
   Genes: ACSL4 or ACSBG1 or ACSL3 or ACSBG2 or SLC27A2 or ACSL1 or ACSL6 or ACSL5 or MEIKIN

19. MAR02964, EC 6.2.1.3
   (6Z,9Z)-octadecadienoic acid + ATP + CoA ⇌ (6Z,9Z)-octadecadienoyl-CoA + AMP + PPi  (endoplasmic reticulum)
   Genes: ACSL4 or ACSBG1 or ACSL3 or ACSBG2 or SLC27A2 or ACSL1 or ACSL6 or ACSL5 or MEIKIN

20. MAR02965, EC 6.2.1.3
   AMP + nonadecanoyl-CoA + PPi ⇌ ATP + CoA + nonadecylic acid  (endoplasmic reticulum)
   Genes: ACSL4 or ACSBG1 or ACSL3 or ACSBG2 or SLC27A2 or ACSL1 or ACSL6 or ACSL5 or MEIKIN

21. MAR02966, EC 6.2.1.3
   AMP + eicosanoyl-CoA + PPi ⇌ ATP + CoA + eicosanoate  (endoplasmic reticulum)
   Genes: ACSL4 or ACSBG1 or ACSL3 or ACSBG2 or SLC27A2 or ACSL1 or ACSL6 or ACSL5 or MEIKIN
   Rhea 46211, 46208

22. MAR02967, EC 6.2.1.3
   (11Z)-eicosenoyl-CoA + AMP + PPi ⇌ ATP + cis-gondoic acid + CoA  (endoplasmic reticulum)
   Genes: ACSL4 or ACSBG1 or ACSL3 or ACSBG2 or SLC27A2 or ACSL1 or ACSL6 or ACSL5 or MEIKIN

23. MAR02968, EC 6.2.1.3
   (13Z)-eicosenoic acid + ATP + CoA ⇌ (13Z)-eicosenoyl-CoA + AMP + PPi  (endoplasmic reticulum)
   Genes: ACSL4 or ACSBG1 or ACSL3 or ACSBG2 or SLC27A2 or ACSL1 or ACSL6 or ACSL5 or MEIKIN

24. MAR02969, EC 6.2.1.3
   9-eicosenoic acid + ATP + CoA ⇌ 9-eicosenoyl-CoA + AMP + PPi  (endoplasmic reticulum)
   Genes: ACSL4 or ACSBG1 or ACSL3 or ACSBG2 or SLC27A2 or ACSL1 or ACSL6 or ACSL5 or MEIKIN

25. MAR02970, EC 6.2.1.3
   (8Z,11Z)-eicosadienoyl-CoA + AMP + PPi ⇌ 8,11-eicosadienoic acid + ATP + CoA  (endoplasmic reticulum)
   Genes: ACSL4 or ACSBG1 or ACSL3 or ACSBG2 or SLC27A2 or ACSL1 or ACSL6 or ACSL5 or MEIKIN

26. MAR02971, EC 6.2.1.3
   (5Z,8Z,11Z)-eicosatrienoyl-CoA + AMP + PPi ⇌ ATP + CoA + mead acid  (endoplasmic reticulum)
   Genes: ACSL4 or ACSBG1 or ACSL3 or ACSBG2 or SLC27A2 or ACSL1 or ACSL6 or ACSL5 or MEIKIN

27. MAR02972, EC 6.2.1.3
   AMP + heneicosanoyl-CoA + PPi ⇌ ATP + CoA + henicosanoic acid  (endoplasmic reticulum)
   Genes: ACSL4 or ACSBG1 or ACSL3 or ACSBG2 or SLC27A2 or ACSL1 or ACSL6 or ACSL5 or MEIKIN

28. MAR02973, EC 6.2.1.3
   AMP + docosanoyl-CoA + PPi → ATP + behenic acid + CoA  (endoplasmic reticulum)
   Genes: ACSL4 or ACSBG1 or ACSL3 or ACSBG2 or SLC27A2 or ACSL1 or ACSL6 or ACSL5 or MEIKIN Closed in the default model.

29. MAR02974, EC 6.2.1.3
   (13Z)-docosenoyl-CoA + AMP + PPi ⇌ ATP + cis-erucic acid + CoA  (endoplasmic reticulum)
   Genes: ACSL4 or ACSBG1 or ACSL3 or ACSBG2 or SLC27A2 or ACSL1 or ACSL6 or ACSL5 or MEIKIN

30. MAR02975, EC 6.2.1.3
   (11Z)-docosenoyl-CoA + AMP + PPi ⇌ ATP + cis-cetoleic acid + CoA  (endoplasmic reticulum)
   Genes: ACSL4 or ACSBG1 or ACSL3 or ACSBG2 or SLC27A2 or ACSL1 or ACSL6 or ACSL5 or MEIKIN

31. MAR02976, EC 6.2.1.3
   AMP + PPi + tricosanoyl-CoA ⇌ ATP + CoA + tricosanoic acid  (endoplasmic reticulum)
   Genes: ACSL4 or ACSBG1 or ACSL3 or ACSBG2 or SLC27A2 or ACSL1 or ACSL6 or ACSL5 or MEIKIN

32. MAR02977, EC 6.2.1.3
   AMP + PPi + tetracosanoyl-CoA ⇌ ATP + CoA + lignocerate  (endoplasmic reticulum)
   Genes: ACSL4 or ACSBG1 or ACSL3 or ACSBG2 or SLC27A2 or ACSL1 or ACSL6 or ACSL5 or MEIKIN

33. MAR02978, EC 6.2.1.3
   (15Z)-tetracosenoyl-CoA + AMP + PPi ⇌ ATP + CoA + nervonic acid  (endoplasmic reticulum)
   Genes: ACSL4 or ACSBG1 or ACSL3 or ACSBG2 or SLC27A2 or ACSL1 or ACSL6 or ACSL5 or MEIKIN

34. MAR02979, EC 6.2.1.3
   AMP + hexacosanoyl-CoA + PPi ⇌ ATP + cerotic acid + CoA  (endoplasmic reticulum)
   Genes: ACSL4 or ACSBG1 or ACSL3 or ACSBG2 or SLC27A2 or ACSL1 or ACSL6 or ACSL5 or MEIKIN

35. MAR02980, EC 6.2.1.3
   AMP + hexacosenoyl-CoA + PPi ⇌ ATP + CoA + ximenic acid  (endoplasmic reticulum)
   Genes: ACSL4 or ACSBG1 or ACSL3 or ACSBG2 or SLC27A2 or ACSL1 or ACSL6 or ACSL5 or MEIKIN

36. MAR02981, EC 6.2.1.3
   AMP + linolenoyl-CoA + PPi → ATP + CoA + linolenate  (endoplasmic reticulum)
   Genes: ACSL4 or ACSBG1 or ACSL3 or ACSBG2 or SLC27A2 or ACSL1 or ACSL6 or ACSL5 or MEIKIN Closed in the default model.

37. MAR02982, EC 6.2.1.3
   (6Z,9Z,12Z,15Z)-octadecatetraenoyl-CoA + AMP + PPi ⇌ ATP + CoA + stearidonic acid  (endoplasmic reticulum)
   Genes: ACSL4 or ACSBG1 or ACSL3 or ACSBG2 or SLC27A2 or ACSL1 or ACSL6 or ACSL5 or MEIKIN

38. MAR02983, EC 6.2.1.3
   (8Z,11Z,14Z,17Z)-eicosatetraenoyl-CoA + AMP + PPi ⇌ ATP + CoA + omega-3-arachidonic acid  (endoplasmic reticulum)
   Genes: ACSL4 or ACSBG1 or ACSL3 or ACSBG2 or SLC27A2 or ACSL1 or ACSL6 or ACSL5 or MEIKIN

39. MAR02984, EC 6.2.1.3
   (5Z,8Z,11Z,14Z,17Z)-eicosapentaenoyl-CoA + AMP + PPi ⇌ ATP + CoA + EPA  (endoplasmic reticulum)
   Genes: ACSL4 or ACSBG1 or ACSL3 or ACSBG2 or SLC27A2 or ACSL1 or ACSL6 or ACSL5 or MEIKIN
   Evidence: PMID 10479480, 9784915, 10479480, 9784915

40. MAR02985, EC 6.2.1.3
   (7Z,10Z,13Z,16Z,19Z)-docosapentaenoyl-CoA + AMP + PPi ⇌ ATP + CoA + DPA  (endoplasmic reticulum)
   Genes: ACSL4 or ACSBG1 or ACSL3 or ACSBG2 or SLC27A2 or ACSL1 or ACSL6 or ACSL5 or MEIKIN

41. MAR02986, EC 6.2.1.3
   (9Z,12Z,15Z,18Z,21Z)-TPA + ATP + CoA ⇌ (9Z,12Z,15Z,18Z,21Z)-tetracosapentaenoyl-CoA + AMP + PPi  (endoplasmic reticulum)
   Genes: ACSL4 or ACSBG1 or ACSL3 or ACSBG2 or SLC27A2 or ACSL1 or ACSL6 or ACSL5 or MEIKIN

42. MAR02987, EC 6.2.1.3
   (6Z,9Z,12Z,15Z,18Z,21Z)-THA + ATP + CoA ⇌ (6Z,9Z,12Z,15Z,18Z,21Z)-tetracosahexaenoyl-CoA + AMP + PPi  (endoplasmic reticulum)
   Genes: ACSL4 or ACSBG1 or ACSL3 or ACSBG2 or SLC27A2 or ACSL1 or ACSL6 or ACSL5 or MEIKIN
   Evidence: PMID 9784915, 9784915

43. MAR02988, EC 6.2.1.3
   (4Z,7Z,10Z,13Z,16Z,19Z)-docosahexaenoyl-CoA + AMP + PPi ⇌ ATP + CoA + DHA  (endoplasmic reticulum)
   Genes: ACSL4 or ACSBG1 or ACSL3 or ACSBG2 or SLC27A2 or ACSL1 or ACSL6 or ACSL5 or MEIKIN

44. MAR02989, EC 6.2.1.3
   (11Z,14Z,17Z)-eicosatrienoic acid + ATP + CoA ⇌ (11Z,14Z,17Z)-eicosatrienoyl-CoA + AMP + PPi  (endoplasmic reticulum)
   Genes: ACSL4 or ACSBG1 or ACSL3 or ACSBG2 or SLC27A2 or ACSL1 or ACSL6 or ACSL5 or MEIKIN

45. MAR02990, EC 6.2.1.3
   13,16,19-docosatrienoic acid + ATP + CoA ⇌ 13,16,19-docosatrienoyl-CoA + AMP + PPi  (endoplasmic reticulum)
   Genes: ACSL4 or ACSBG1 or ACSL3 or ACSBG2 or SLC27A2 or ACSL1 or ACSL6 or ACSL5 or MEIKIN

46. MAR02991, EC 6.2.1.3
   AMP + linoleoyl-CoA + PPi → ATP + CoA + linoleate  (endoplasmic reticulum)
   Genes: ACSL4 or ACSBG1 or ACSL3 or ACSBG2 or SLC27A2 or ACSL1 or ACSL6 or ACSL5 or MEIKIN
   Evidence: PMID 8584017 Closed in the default model.

47. MAR02992, EC 6.2.1.3
   AMP + gamma-linolenoyl-CoA + PPi ⇌ ATP + CoA + gamma-linolenate  (endoplasmic reticulum)
   Genes: ACSL4 or ACSBG1 or ACSL3 or ACSBG2 or SLC27A2 or ACSL1 or ACSL6 or ACSL5 or MEIKIN
   Evidence: PMID 8584017
   MetaNetX MNXR99177

48. MAR02994, EC 6.2.1.3
   AMP + dihomo-gamma-linolenoyl-CoA + PPi → ATP + CoA + dihomo-gamma-linolenate  (endoplasmic reticulum)
   Genes: ACSL4 or ACSBG1 or ACSL3 or ACSBG2 or SLC27A2 or ACSL1 or ACSL6 or ACSL5 or MEIKIN Closed in the default model.

49. MAR02996, EC 6.2.1.3
   AMP + arachidonyl-CoA + PPi → arachidonate + ATP + CoA  (endoplasmic reticulum)
   Genes: ACSL4 or ACSBG1 or ACSL3 or ACSBG2 or SLC27A2 or ACSL1 or ACSL6 or ACSL5 or MEIKIN
   Evidence: PMID 8584017, 12525535, 11889465
   KEGG R01598 Closed in the default model.

50. MAR02998, EC 6.2.1.3
   (7Z,10Z,13Z,16Z)-docosatetraenoyl-CoA + AMP + PPi ⇌ adrenic acid + ATP + CoA  (endoplasmic reticulum)
   Genes: ACSL4 or ACSBG1 or ACSL3 or ACSBG2 or SLC27A2 or ACSL1 or ACSL6 or ACSL5 or MEIKIN

51. MAR02999, EC 6.2.1.3
   (9Z,12Z,15Z,18Z)-TTA + ATP + CoA ⇌ (9Z,12Z,15Z,18Z)-tetracosatetraenoyl-CoA + AMP + PPi  (endoplasmic reticulum)
   Genes: ACSL4 or ACSBG1 or ACSL3 or ACSBG2 or SLC27A2 or ACSL1 or ACSL6 or ACSL5 or MEIKIN

52. MAR03000, EC 6.2.1.3
   (6Z,9Z,12Z,15Z,18Z)-TPA + ATP + CoA ⇌ (6Z,9Z,12Z,15Z,18Z)-tetracosapentaenoyl-CoA + AMP + PPi  (endoplasmic reticulum)
   Genes: ACSL4 or ACSBG1 or ACSL3 or ACSBG2 or SLC27A2 or ACSL1 or ACSL6 or ACSL5 or MEIKIN
   Evidence: PMID 10479480, 9784915, 10479480, 9784915

53. MAR03001, EC 6.2.1.3
   (4Z,7Z,10Z,13Z,16Z)-DPA + ATP + CoA ⇌ (4Z,7Z,10Z,13Z,16Z)-docosapentaenoyl-CoA + AMP + PPi  (endoplasmic reticulum)
   Genes: ACSL4 or ACSBG1 or ACSL3 or ACSBG2 or SLC27A2 or ACSL1 or ACSL6 or ACSL5 or MEIKIN

54. MAR03002, EC 6.2.1.3
   (11Z,14Z)-eicosadienoic acid + ATP + CoA ⇌ (11Z,14Z)-eicosadienoyl-CoA + AMP + PPi  (endoplasmic reticulum)
   Genes: ACSL4 or ACSBG1 or ACSL3 or ACSBG2 or SLC27A2 or ACSL1 or ACSL6 or ACSL5 or MEIKIN

55. MAR03003, EC 6.2.1.3
   (13Z,16Z)-docosadienoic acid + ATP + CoA ⇌ (13Z,16Z)-docosadienoyl-CoA + AMP + PPi  (endoplasmic reticulum)
   Genes: ACSL4 or ACSBG1 or ACSL3 or ACSBG2 or SLC27A2 or ACSL1 or ACSL6 or ACSL5 or MEIKIN

Genes: ACSL4, ACSBG1, ACSL3, ACSBG2, SLC27A2, ACSL1, ACSL6, ACSL5, MEIKIN, ACOT2, ACOT4

Subsystem: Fatty acid activation (endoplasmic reticular)